One subsystem of AGORA2 Helicobacter pylori Hp H 3, a genome-scale metabolic model of Helicobacter pylori Hp H 3, version 2.01: 4 reactions and 1 gene.
Reactions are grouped by the subsystem they have in other AGORA2 strains.

- CMP-N-acetyl-beta-neuraminate(2-) + ganglioside GM1 <=> CMP + GD1b + H+ in the cytoplasm. GD1b synthase, encoded by DV53_RS07945.
- N-Acetyl-D-galactosaminyl-1,4-beta-N-acetylneuraminyl-2,3-alpha-D- galactosyl-1,4-beta-D-glucosylceramide + CMP-N-acetyl-beta-neuraminate(2-) <=> CMP + GD2 + H+ in the cytoplasm. GD2 synthase, encoded by DV53_RS07945.
- CMP-N-acetyl-beta-neuraminate(2-) + GT1a <=> CMP + GQ1 + H+ in the cytoplasm. GQ1 synthase, encoded by DV53_RS07945.
- CMP-N-acetyl-beta-neuraminate(2-) + N-acetylneuraminosyl-D-galactosyl-N-acetyl-D-galactosaminyl-(N-acetylneuraminosyl)-D-galactosyl-D-glucosylceramide dianion <=> CMP + GT1b + H+ in the cytoplasm. GT1b synthase, encoded by DV53_RS07945.

Subsystem: O-glycan degradation